Path2Models BMID000000142603: Riboflavin metabolism
Organism: Cyanobium gracile (strain ATCC 27147 / PCC 6307)
10 reactions and 6 genes.
The model assigns no subsystems; reactions are grouped by the KEGG pathway of their KEGG reaction, so a group may be only a fragment of its pathway. Arrows are two-way because the pipeline did not curate directions.

reaction | equation | compartment | EC | gene rule | PMID
ATP:FMN adenylyltransferase | H(+) + ATP + flavin mononucleotide <=> diphosphate(3-) + FAD | intracellular | 2.7.7.2 | Cyagr_1238 | -
GTP 7,8-8,9-dihydrolase (diphosphate-forming) | 3 H2O + GTP <=> 2 H(+) + diphosphate(3-) + formate + 2,5-diamino-4-hydroxy-6-(5-phosphonatoribosylamino)pyrimidine(3-) | intracellular | 3.5.4.25 | Cyagr_0592 | -
2,5-Diamino-6-hydroxy-4-(5-phosphoribosylamino)-pyrimidine 2-aminohydrolase | H(+) + H2O + 2,5-diamino-4-hydroxy-6-(5-phosphonatoribosylamino)pyrimidine(3-) <=> NH4(+) + 5-amino-6-(5-phospho-D-ribosylamino)uracil | intracellular | 3.5.4.26 | Cyagr_1250 | -
5-amino-6-(5-phosphoribitylamino)uracil:NADP+ 1'-oxidoreductase | H(+) + 5-amino-6-(5-phospho-D-ribosylamino)uracil + NADPH <=> 5-amino-6-(5-phospho-D-ribitylamino)uracil + NADP(+) | intracellular | 1.1.1.193 | Cyagr_1250 | -
D-ribulose 5-phosphate formate-lyase (L-3,4-dihydroxybutan-2-one 4-phosphate-forming) | H(+) + 1-deoxy-L-glycero-tetrulose 4-phosphate + formate <=> D-ribulose 5-phosphate(2-) | intracellular | 4.1.99.12 | Cyagr_0592 | -
riboflavin-5-phosphate phosphohydrolase (acid optimum) | H2O + flavin mononucleotide <=> riboflavin + phosphate | intracellular | 3.1.3.-, 3.1.3.2 | Cyagr_0742 | -
ATP:riboflavin 5'-phosphotransferase | H(+) + flavin mononucleotide + ADP <=> riboflavin + ATP | intracellular | 2.7.1.26 | Cyagr_1238 | -
6,7-Dimethyl-8-(1-D-ribityl)lumazine:6,7-dimethyl-8-(1-D-ribityl)lumazine 2,3-butanediyltransferase | H(+) + riboflavin + 5-amino-6-(D-ribitylamino)uracil <=> H(+) + 2 6,7-dimethyl-8-(1-D-ribityl)lumazine | intracellular | 2.5.1.9 | Cyagr_3208 | -
5-amino-6-(D-ribitylamino)uracil butanedionetransferase | H(+) + 6,7-dimethyl-8-(1-D-ribityl)lumazine + 2 H2O + phosphate <=> H(+) + 1-deoxy-L-glycero-tetrulose 4-phosphate + 5-amino-6-(D-ribitylamino)uracil | intracellular | 2.5.1.78, 2.5.1.9 | Cyagr_2275 | -
CTP:riboflavin 5'-phosphotransferase | H(+) + CDP + flavin mononucleotide <=> riboflavin + CTP(3-) | intracellular | 2.7.1.161 | Cyagr_1238 | -

Genes: Cyagr_0592, Cyagr_1238, Cyagr_0742, Cyagr_1250, Cyagr_2275, Cyagr_3208